Inorganic Ion Transport and Metabolism in Escherichia coli str. K-12 substr. MG1655
Subsystem of m9-EX_glc__D_e:10.0-deletion_crpContext_Model (extrevaro/e-merlin), a genome-scale metabolic model of Escherichia coli str. K-12 substr. MG1655. It holds 56 reactions and 60 genes.
The model file names no subsystems; reactions are grouped by the subsystem or pathway that their identifiers have in BiGG, VMH, KEGG or MetaCyc, so a group may be only a fragment of its pathway.

reaction | equation | compartment | EC | gene rule | PMID
AGt3: Silver transport out via proton antiport | Silver [cytosol] + H+ [extracellular space] → H+ [cytosol] + Silver [extracellular space] | several | - | cusC [b0572] and cusF [b0573] and cusB [b0574] and cusA [b0575] | -
CAt6pp: Calcium / sodium antiporter (1:1) | Calcium [cytosol] + Sodium [periplasm] ⇌ Sodium [cytosol] + Calcium [periplasm] | several | - | yrbG [b3196] | -
ASR: Arsenate reductase | Arsenate + 2 Reduced glutathione → Arsenite + Oxidized glutathione + H2O | cytosol | 1.20.4.1 | grxB [b1064] and arsC [b3503] | -
CLt3_2pp: Chloride transport out via proton antiport (2:1) (periplasm) | H+ [cytosol] + 2 Chloride [periplasm] → 2 Chloride [cytosol] + H+ [periplasm] | several | - | clcA [b0155] or clcB [b1592] | -
CU1abcpp: Copper (Cu +1) ABC transporter (periplasm) | Cu+ [cytosol] + ATP C10H12N5O13P3 [cytosol] + H2O [cytosol] → ADP C10H12N5O10P2 [cytosol] + H+ [cytosol] + Phosphate [cytosol] + Cu+ [periplasm] | several | 3.6.3.54 | copA [b0484] | -
FDMO: FMNH2-dependent monooxygenase | Reduced FMN + O2 + Isethionic acid → FMN C17H19N4O9P + Glycolaldehyde + H+ + H2O + Sulfite | cytosol | 1.14.14.5 | ssuD [b0935] | -
FDMO2: FMNH2-dependent monooxygenase (methanesulfonate) | Reduced FMN + Methanesulfonate + O2 → Formaldehyde + FMN C17H19N4O9P + H+ + H2O + Sulfite | cytosol | 1.14.14.34, 1.14.14.5, 1.14.14. | ssuD [b0935] | -
FDMO3: FMNH2-dependent monooxygenase (ethanesulfonate) | Ethanesulfonate + Reduced FMN + O2 → Acetaldehyde + FMN C17H19N4O9P + H+ + H2O + Sulfite | cytosol | - | ssuD [b0935] | -
FDMO4: FMNH2-dependent monooxygenase (butanesulfonate) | Reduced FMN + Butanesulfonate + O2 → FMN C17H19N4O9P + Butanal C4H8O + H+ + H2O + Sulfite | cytosol | 1.14.14.5 | ssuD [b0935] | -
FDMO6: FMNH2-dependent monooxygenase (sulfoacetate) | Reduced FMN + O2 + Sulfoacetate → FMN C17H19N4O9P + Glyoxylate + H+ + H2O + Sulfite | cytosol | - | ssuD [b0935] | -
FE3DCITabcpp: Iron transport from ferric-dicitrate via ABC system (periplasm) | ATP C10H12N5O13P3 [cytosol] + H2O [cytosol] + Fe(III)dicitrate [periplasm] → ADP C10H12N5O10P2 [cytosol] + Iron (Fe3+) [cytosol] + 2 Citrate [cytosol] + H+ [cytosol] + Phosphate [cytosol] | several | - | fecE [b4287] and fecD [b4288] and fecC [b4289] and fecB [b4290] | -
HG2abcpp: Mercury (Hg+2) ABC transporter (periplasm) | ATP C10H12N5O13P3 [cytosol] + H2O [cytosol] + Mercury charged 2 Hg [cytosol] → ADP C10H12N5O10P2 [cytosol] + H+ [cytosol] + Phosphate [cytosol] + Mercury charged 2 Hg [periplasm] | several | - | zntA [b3469] | -
HG2t3pp: Mercury (Hg+2) transport out via proton antiport (periplasm) | Mercury charged 2 Hg [cytosol] + H+ [periplasm] → H+ [cytosol] + Mercury charged 2 Hg [periplasm] | several | - | fieF [b3915] | -
FEENTERtex: Enterochelin transport (secretion periplasm) | H+ [periplasm] + Enterochelin [periplasm] → H+ [cytosol] + Enterochelin [extracellular space] | several | - | tolC [b3035] | -
FEOXAMR1: Ferroxamine reductase | FADH2 + 2 Generic ferrioxamine-Fe-III → FAD + 2 Fe2+ + 2 Ferroxamine minus Fe(3) + 2 H+ | cytosol | - | fhuF [b4367] | -
FE2t3pp: Iron (Fe+2) transport out via proton antiport (periplasm) | Fe2+ [cytosol] + H+ [periplasm] → H+ [cytosol] + Fe2+ [periplasm] | several | - | fieF [b3915] | -
FE2abcpp: Iron (II) transport via ABC system (periplasm) | ATP C10H12N5O13P3 [cytosol] + H2O [cytosol] + Fe2+ [periplasm] → ADP C10H12N5O10P2 [cytosol] + Fe2+ [cytosol] + H+ [cytosol] + Phosphate [cytosol] | several | - | feoB [b3409] | -
FE2t2pp: Iron (II) transport in via proton symport (periplasm) | H+ [periplasm] + Fe2+ [periplasm] → Fe2+ [cytosol] + H+ [cytosol] | several | - | mntH [b2392] | -
FE2tpp: Iron (+2) transport in via permease (no H+) | Fe2+ [periplasm] → Fe2+ [cytosol] | several | - | zupT [b3040] | -
FEOXAMR2: Ferroxamine reductase | 2 Generic ferrioxamine-Fe-III + Reduced FMN → 2 Fe2+ + 2 Ferroxamine minus Fe(3) + FMN C17H19N4O9P + 2 H+ | cytosol | - | fhuF [b4367] | -
FEOXAMR3: Ferroxamine reductase | 2 Generic ferrioxamine-Fe-III + Reduced riboflavin → 2 Fe2+ + 2 Ferroxamine minus Fe(3) + 2 H+ + Riboflavin C17H20N4O6 | cytosol | - | fhuF [b4367] | -
MG2t3_2pp: Magnesium (Mg+2) transport in/out via proton antiport (periplasm) | 2 H+ [cytosol] + Magnesium [periplasm] ⇌ Magnesium [cytosol] + 2 H+ [periplasm] | several | - | - | -
MG2tpp: Magnesium (+2) transport in via diffusion | Magnesium [periplasm] → Magnesium [cytosol] | several | - | corA [b3816] | -
MG2uabcpp: Magnesium (Mg+2) ABC transporter (ubtake, periplasm) | ATP C10H12N5O13P3 [cytosol] + H2O [cytosol] + Magnesium [periplasm] → ADP C10H12N5O10P2 [cytosol] + H+ [cytosol] + Magnesium [cytosol] + Phosphate [cytosol] | several | 3.6.3.2 | mgtA [b4242] | -
MOBDabcpp: Molybdate transport via ABC system (periplasm) | ATP C10H12N5O13P3 [cytosol] + H2O [cytosol] + Molybdate [periplasm] → ADP C10H12N5O10P2 [cytosol] + H+ [cytosol] + Molybdate [cytosol] + Phosphate [cytosol] | several | 3.6.3.29 | (modA [b0763] and modB [b0764] and modC [b0765]) or (cysA [b2422] and cysW [b2423] and cysU [b2424] and cysP [b2425]) or (cysA [b2422] and cysW [b2423] and cysU [b2424] and sbp [b3917]) | -
NH4tpp: Ammonia reversible transport (periplasm) | Ammonium [periplasm] ⇌ Ammonium [cytosol] | several | - | amtB [b0451] (can also be spontaneous) | -
NAt3_2pp: Sodium proton antiporter (H:NA is 2) (periplasm) | Sodium [cytosol] + 2 H+ [periplasm] → 2 H+ [cytosol] + Sodium [periplasm] | several | - | nhaA [b0019] | -
O2tpp: O2 transport via diffusion (periplasm) | O2 [periplasm] ⇌ O2 [cytosol] | several | - | none (spontaneous) | -
PIt2rpp: Phosphate reversible transport via symport (periplasm) | H+ [periplasm] + Phosphate [periplasm] ⇌ H+ [cytosol] + Phosphate [cytosol] | several | - | pitB [b2987] or pitA [b3493] | -
SELtpp: Selenate transport via proton symport (periplasm) | 2 H+ [periplasm] + Selenate [periplasm] → 2 H+ [cytosol] + Selenate [cytosol] | several | - | cysA [b2422] and cysW [b2423] and cysU [b2424] and cysP [b2425] | -
SLNTtpp: Selenite transport via proton symport (periplasm) | H+ [periplasm] + Selenite [periplasm] → H+ [cytosol] + Selenite [cytosol] | several | - | cysA [b2422] and cysW [b2423] and cysU [b2424] and cysP [b2425] | -
SO4t2pp: Sulfate transport in via proton symport (periplasm to cytoplasm) | H+ [periplasm] + Sulfate [periplasm] → H+ [cytosol] + Sulfate [cytosol] | several | - | dauA [b1206] | -
SULabcpp: Sulfate transport via ABC system (periplasm) | ATP C10H12N5O13P3 [cytosol] + H2O [cytosol] + Sulfate [periplasm] → ADP C10H12N5O10P2 [cytosol] + H+ [cytosol] + Phosphate [cytosol] + Sulfate [cytosol] | several | 3.6.3.25 | (modA [b0763] and modB [b0764] and modC [b0765]) or (cysA [b2422] and cysW [b2423] and cysU [b2424] and cysP [b2425]) or (cysA [b2422] and cysW [b2423] and cysU [b2424] and sbp [b3917]) | -
TSULabcpp: Thiosulfate transport via ABC system (periplasm) | ATP C10H12N5O13P3 [cytosol] + H2O [cytosol] + Thiosulfate [periplasm] → ADP C10H12N5O10P2 [cytosol] + H+ [cytosol] + Phosphate [cytosol] + Thiosulfate [cytosol] | several | 3.6.3.25 | (cysA [b2422] and cysW [b2423] and cysU [b2424] and cysP [b2425]) or (cysA [b2422] and cysW [b2423] and cysU [b2424] and sbp [b3917]) | -
CD2abcpp: Cadmium (Cd+2) ABC transporter (periplasm) | ATP C10H12N5O13P3 [cytosol] + Cadmium [cytosol] + H2O [cytosol] → ADP C10H12N5O10P2 [cytosol] + H+ [cytosol] + Phosphate [cytosol] + Cadmium [periplasm] | several | 3.6.3.3, 3.6.3.46 | zntA [b3469] | -
CD2tpp: Cadmium (+2) transport in via permease (no H+) | Cadmium [periplasm] → Cadmium [cytosol] | several | - | zupT [b3040] | -
CD2t3pp: Cadmium (Cd+2) transport out via proton antiport (periplasm) | Cadmium [cytosol] + H+ [periplasm] → H+ [cytosol] + Cadmium [periplasm] | several | - | zitB [b0752] or fieF [b3915] | -
COBALT2abcpp: Cobalt (Co+2) ABC transporter (periplasm) | ATP C10H12N5O13P3 [cytosol] + Co2+ [cytosol] + H2O [cytosol] → ADP C10H12N5O10P2 [cytosol] + H+ [cytosol] + Phosphate [cytosol] + Co2+ [periplasm] | several | - | zntA [b3469] | -
COBALT2tpp: Cobalt transport in via permease (no H+) | Co2+ [periplasm] → Co2+ [cytosol] | several | - | zupT [b3040] or corA [b3816] | -
COBALT2t3pp: Cobalt (Co+2) transport out via proton antiport (periplasm) | Co2+ [cytosol] + H+ [periplasm] → H+ [cytosol] + Co2+ [periplasm] | several | - | zitB [b0752] or fieF [b3915] | -
CU2abcpp: Copper (Cu+2) ABC transporter (periplasm) | Copper [cytosol] + ATP C10H12N5O13P3 [cytosol] + H2O [cytosol] → ADP C10H12N5O10P2 [cytosol] + H+ [cytosol] + Phosphate [cytosol] + Copper [periplasm] | several | 3.6.3, 3.6.3.4 | zntA [b3469] | -
CU2tpp: Copper transport in via permease (no H+) | Copper [periplasm] → Copper [cytosol] | several | - | zupT [b3040] | -
Kabcpp: Potassium ABC transporter (periplasm) | ATP C10H12N5O13P3 [cytosol] + H2O [cytosol] + Potassium [periplasm] → ADP C10H12N5O10P2 [cytosol] + H+ [cytosol] + Phosphate [cytosol] + Potassium [cytosol] | several | 3.6.3.10, 3.6.3.12 | (kdpC [b0696] and kdpB [b0697] and kdpA [b0698]) or (kdpC [b0696] and kdpB [b0697] and kdpA [b0698] and kdpF [b4513]) | -
Kt3pp: Potassium transport out via proton antiport (periplasm) | Potassium [cytosol] + H+ [periplasm] → H+ [cytosol] + Potassium [periplasm] | several | - | kefC [b0047] or mdfA [b0842] or chaA [b1216] or kefB [b3350] | -
Kt2pp: Potassium transport in via proton symport (periplasm) | H+ [periplasm] + Potassium [periplasm] → H+ [cytosol] + Potassium [cytosol] | several | - | kch [b1250] or kup [b3747] or (sapD [b1291] and trkG [b1363] and trkA [b3290]) or (sapD [b1291] and trkA [b3290] and trkH [b3849]) | -
MN2t3pp: Manganese (Mn+2) transport out via proton antiport (periplasm) | Manganese [cytosol] + H+ [periplasm] → H+ [cytosol] + Manganese [periplasm] | several | - | zitB [b0752] or fieF [b3915] | -
MN2tpp: Manganese transport in via permease (no H+) | Manganese [periplasm] → Manganese [cytosol] | several | - | zupT [b3040] | -
NI2abcpp: Nickle (Ni+2) ABC transporter (periplasm) | ATP C10H12N5O13P3 [cytosol] + H2O [cytosol] + Nickel [cytosol] → ADP C10H12N5O10P2 [cytosol] + H+ [cytosol] + Phosphate [cytosol] + Nickel [periplasm] | several | 3.6.3.24 | zntA [b3469] | -
NI2tpp: Nickel (+2) transport in via permease (no H+) | Nickel [periplasm] → Nickel [cytosol] | several | - | corA [b3816] | -
NI2t3pp: Nickle (Ni+2) transport out via proton antiport (periplasm) | Nickel [cytosol] + H+ [periplasm] → H+ [cytosol] + Nickel [periplasm] | several | - | zitB [b0752] or fieF [b3915] | -
NI2uabcpp: Nickel transport via ABC system (uptake, periplasm) | ATP C10H12N5O13P3 [cytosol] + H2O [cytosol] + Nickel [periplasm] → ADP C10H12N5O10P2 [cytosol] + H+ [cytosol] + Nickel [cytosol] + Phosphate [cytosol] | several | 3.6.3.24 | mgtA [b4242] or (nikA [b3476] and nikB [b3477] and nikC [b3478] and nikD [b3479] and nikE [b3480]) | -
NO2t2rpp: Nitrite transport in via proton symport, reversible (periplasm) | H+ [periplasm] + Nitrite [periplasm] ⇌ H+ [cytosol] + Nitrite [cytosol] | several | - | narK [b1223] or nirC [b3367] | -
NO3t7pp: Nitrate transport in via nitrite antiport (periplasm) | Nitrite [cytosol] + Nitrate [periplasm] → Nitrate [cytosol] + Nitrite [periplasm] | several | - | narK [b1223] or narU [b1469] | -
ZN2abcpp: Zinc (Zn+2) ABC transporter, efflux (periplasm) | ATP C10H12N5O13P3 [cytosol] + H2O [cytosol] + Zinc [cytosol] → ADP C10H12N5O10P2 [cytosol] + H+ [cytosol] + Phosphate [cytosol] + Zinc [periplasm] | several | 3.6.3.5 | zntA [b3469] | -
ZN2tpp: Zinc transport in via permease (no H+) | Zinc [periplasm] → Zinc [cytosol] | several | - | zupT [b3040] | -
ZN2t3pp: Zinc (Zn+2) transport out via proton antiport (periplasm) | Zinc [cytosol] + H+ [periplasm] → H+ [cytosol] + Zinc [periplasm] | several | - | zitB [b0752] or fieF [b3915] | -